Cardiolipin Biosynthesis CL(14:0/20:2(11Z,14Z)/16:0/22:6(4Z,7Z,10Z,13Z,16Z,19Z)) (SMP0201689, PW203382)

Organism: Homo sapiens
Category: Metabolite Pathway / Metabolic

Summary
Cardiolipin (CL) is an important component of the inner mitochondrial membrane where it constitutes about 20% of the total lipid composition. It is essential for the optimal function of numerous enzymes that are involved in mitochondrial energy metabolism (Wikipedia). Cardiolipin biosynthesis occurs mainly in the mitochondria, but there also exists an alternative synthesis route for CDP-diacylglycerol that takes place in the endoplasmic reticulum. This second route may supplement this pathway. All membrane-localized enzymes are coloured dark green in the image. First, dihydroxyacetone phosphate (or glycerone phosphate) from glycolysis is used by the cytosolic enzyme glycerol-3-phosphate dehydrogenase [NAD(+)] to synthesize sn-glycerol 3-phosphate. Second, the mitochondrial outer membrane enzyme glycerol-3-phosphate acyltransferase esterifies an acyl-group to the sn-1 position of sn-glycerol 3-phosphate to form 1-acyl-sn-glycerol 3-phosphate (lysophosphatidic acid or LPA). Third, the enzyme 1-acyl-sn-glycerol-3-phosphate acyltransferase converts LPA into phosphatidic acid (PA or 1,2-diacyl-sn-glycerol 3-phosphate) by esterifying an acyl-group to the sn-2 position of the glycerol backbone. PA is then transferred to the inner mitochondrial membrane to continue cardiolipin synthesis. Fourth, magnesium-dependent phosphatidate cytidylyltransferase catalyzes the conversion of PA into CDP-diacylglycerol. Fifth, CDP-diacylglycerol--glycerol-3-phosphate 3-phosphatidyltransferase synthesizes phosphatidylglycerophosphate (PGP). Sixth, phosphatidylglycerophosphatase and protein-tyrosine phosphatase dephosphorylates PGP to form phosphatidylglycerol (PG). Last, cardiolipin synthase catalyzes the synthesis of cardiolipin by transferring a phosphatidyl group from a second CDP-diacylglycerol to PG. It requires a divalent metal cation cofactor.

Reactions among these elements
1. Dihydroxyacetone phosphate + NADH => Glycerol 3-phosphate + NAD; catalysed by Glycerol-3-phosphate dehydrogenase [NAD(+)], cytoplasmic (GPD1)
2. Tetradecanoyl-CoA  + Glycerol 3-phosphate => Coenzyme A + LysoPA(14:0/0:0); catalysed by Glycerol-3-phosphate acyltransferase (GPAM), glycerol-3-phosphate acyltransferase
3. LysoPA(14:0/0:0) + Eicosadienoyl-CoA => Coenzyme A + PA(14:0/20:2(11Z,14Z)); catalysed by 1-Acyl-sn-glycerol-3-phosphate acyltransferase epsilon

Proteins
Glycerol-3-phosphate dehydrogenase [NAD(+)], cytoplasmic (GPD1, P21695); 1-Acyl-sn-glycerol-3-phosphate acyltransferase epsilon (AGPAT5, Q9NUQ2); Phosphatidate cytidylyltransferase 2 (CDS2, O95674); CDP-diacylglycerol--glycerol-3-phosphate 3-phosphatidyltransferase, mitochondrial (PGS1, Q32NB8); Phosphatidylglycerophosphatase and protein-tyrosine phosphatase 1 (PTPMT1, Q8WUK0); Cardiolipin synthase (CRLS1, Q9UJA2); Glycerol-3-phosphate acyltransferase

Genes in the diagram
GPAM

Metabolites
CDP-DG(16:0/22:6(4Z,7Z,10Z,13Z,16Z,19Z)); Coenzyme A; Cytidine monophosphate; Cytidine triphosphate; Dihydroxyacetone phosphate; Eicosadienoyl-CoA; Glycerol 3-phosphate; Hydrogen Ion; LysoPA(14:0/0:0); NAD; NADH; PA(14:0/20:2(11Z,14Z)); PG(16:0/16:0); Phosphate; Pyrophosphate; Tetradecanoyl-CoA ; Water

References
PMID 16678169, PMID 21173190, PMID 22409430, PMID 18238778, PMID 16460752, PMID 24549054, PMID 7772607, PMID 14702039, PMID 17974005